One subsystem of ecoli (jotech/gapseq), a genome-scale metabolic model of an organism or community that the file does not name: 34 reactions and 4 genes.

1. Acyl-CoA:2-acyl-sn-glycerol-3-phosphate O-acyltransferase, EC 2.3.1.51
   Acyl-CoA + 2-Acyl-sn-glycerol 3-phosphate -> H+ + CoA + 1,2-diacyl-sn-glycerol 3-phosphate  (cytosol)
   Genes: NP_417490.1 or NP_418299.1
   KEGG R02242; MetaNetX MNXR107401

2. Acyl-CoA:sn-glycerol-3-phosphate 2-O-acyltransferase, EC 2.3.1.15
   Glycerol-3-phosphate + Acyl-CoA -> CoA + 2-Acyl-sn-glycerol 3-phosphate  (cytosol)
   Genes: NP_417531.1 or NP_418465.4
   KEGG R06872; MetaNetX MNXR110603

3. 1-tetradecanoyl-sn-glycerol 3-phosphate O-acyltransferase (n-C12:0), EC 2.3.1.51
   H+ + Dodecanoyl-ACP + 1-dodecanoyl-sn-glycerol 3-phosphate -> ACP + 1,2-didodecanoyl-sn-glycerol 3-phosphate  (cytosol)
   Genes: NP_417490.1 or NP_418299.1

4. 1-tetradecanoyl-sn-glycerol 3-phosphate O-acyltransferase (n-C14:0), EC 2.3.1.51
   H+ + Myristoyl-ACP + 1-tetradecanoyl-sn-glycerol 3-phosphate <-> ACP + 1,2-ditetradecanoyl-sn-glycerol 3-phosphate  (cytosol)
   Genes: NP_417490.1 or NP_418299.1
   MetaNetX MNXR120588

5. glycerol-3-phosphate acyltransferase (C14:0), EC 2.3.1.15
   Glycerol-3-phosphate + Myristoyl-ACP <-> ACP + 1-tetradecanoyl-sn-glycerol 3-phosphate  (cytosol)
   Genes: NP_417531.1 or NP_418465.4
   MetaNetX MNXR120583

6. myristoyl-1-acylglycerol-3-phosphate O-acyltransferase, EC 2.3.1.51
   H+ + Myristoyl-CoA + 1-tetradecanoyl-sn-glycerol 3-phosphate -> CoA + 1,2-ditetradecanoyl-sn-glycerol 3-phosphate  (cytosol)
   Genes: NP_417490.1 or NP_418299.1
   MetaNetX MNXR120587

7. 1-tetradec-7-enoyl-sn-glycerol 3-phosphate O-acyltransferase (n-C14:1), EC 2.3.1.51
   Tetradecenoyl-ACP + 1-tetradec-7-enoyl-sn-glycerol 3-phosphate -> ACP + 1,2-ditetradec-7-enoyl-sn-glycerol 3-phosphate  (cytosol)
   Genes: NP_417490.1 or NP_418299.1

8. 1-hexadecanoyl-sn-glycerol 3-phosphate O-acyltransferase (n-C16:0), EC 2.3.1.51
   Palmitoyl-ACP + 1-hexadecanoyl-sn-glycerol 3-phosphate -> ACP + 1,2-dihexadecanoyl-sn-glycerol 3-phosphate  (cytosol)
   Genes: NP_417490.1 or NP_418299.1

9. 1-hexadec-7-enoyl-sn-glycerol 3-phosphate O-acyltransferase (n-C16:1), EC 2.3.1.51
   Hexadecenoyl-ACP + 1-hexadec-9-enoyl-sn-glycerol 3-phosphate -> ACP + 1,2-dihexadec-9-enoyl-sn-glycerol 3-phosphate  (cytosol)
   Genes: NP_417490.1 or NP_418299.1

10. 1-octadecanoyl-sn-glycerol 3-phosphate O-acyltransferase (n-C18:0), EC 2.3.1.51
   H+ + Octadecanoyl-ACP + 1-octadecanoyl-sn-glycerol 3-phosphate -> ACP + 1,2-dioctadecanoyl-sn-glycerol 3-phosphate  (cytosol)
   Genes: NP_417490.1 or NP_418299.1

11. 1-octadec-7-enoyl-sn-glycerol 3-phosphate O-acyltransferase (n-C18:1), EC 2.3.1.51
   Octadecenoyl-ACP + 1-octadec-11-enoyl-sn-glycerol 3-phosphate -> ACP + 1,2-dioctadec-11-enoyl-sn-glycerol 3-phosphate  (cytosol)
   Genes: NP_417490.1 or NP_418299.1

12. glycerol-3-phosphate acyltransferase (C12:0), EC 2.3.1.15
   Glycerol-3-phosphate + Dodecanoyl-ACP -> ACP + 1-dodecanoyl-sn-glycerol 3-phosphate  (cytosol)
   Genes: NP_417531.1 or NP_418465.4

13. glycerol-3-phosphate acyltransferase (C14:1), EC 2.3.1.15
   H+ + Glycerol-3-phosphate + Tetradecenoyl-ACP -> ACP + 1-tetradec-7-enoyl-sn-glycerol 3-phosphate  (cytosol)
   Genes: NP_417531.1 or NP_418465.4

14. glycerol-3-phosphate acyltransferase (C16:0), EC 2.3.1.15
   H+ + Glycerol-3-phosphate + Palmitoyl-ACP -> ACP + 1-hexadecanoyl-sn-glycerol 3-phosphate  (cytosol)
   Genes: NP_417531.1 or NP_418465.4

15. glycerol-3-phosphate: acyl-coa acyltransferase (16:0), EC 2.3.1.15
   CoA + 1-hexadecanoyl-sn-glycerol 3-phosphate -> H+ + Glycerol-3-phosphate + Palmitoyl-CoA  (cytosol)
   Genes: NP_417531.1 or NP_418465.4

16. glycerol-3-phosphate acyltransferase (C16:1), EC 2.3.1.15
   H+ + Glycerol-3-phosphate + Hexadecenoyl-ACP -> ACP + 1-hexadec-9-enoyl-sn-glycerol 3-phosphate  (cytosol)
   Genes: NP_417531.1 or NP_418465.4

17. glycerol-3-phosphate acyltransferase (C18:0), EC 2.3.1.15
   Glycerol-3-phosphate + Octadecanoyl-ACP -> ACP + 1-octadecanoyl-sn-glycerol 3-phosphate  (cytosol)
   Genes: NP_417531.1 or NP_418465.4

18. stearoyl-1-acylglycerol-3-phosphate O-acyltransferase, EC 2.3.1.51
   H+ + strcoa + 1-octadecanoyl-sn-glycerol 3-phosphate -> CoA + 1,2-dioctadecanoyl-sn-glycerol 3-phosphate  (cytosol)
   Genes: NP_417490.1 or NP_418299.1

19. glycerol-3-phosphate acyltransferase (C18:1), EC 2.3.1.15
   H+ + Glycerol-3-phosphate + Octadecenoyl-ACP -> ACP + 1-octadec-11-enoyl-sn-glycerol 3-phosphate  (cytosol)
   Genes: NP_417531.1 or NP_418465.4

20. myristoyl-glycerol-3-phosphate O-acyltransferase, EC 2.3.1.15
   Glycerol-3-phosphate + Myristoyl-CoA -> CoA + 1-tetradecanoyl-sn-glycerol 3-phosphate  (cytosol)
   Genes: NP_417531.1 or NP_418465.4

21. acyl-CoA:sn-glycerol-3-phosphate 1-O-acyltransferase, EC 2.3.1.15
   Glycerol-3-phosphate + strcoa -> CoA + 1-octadecanoyl-sn-glycerol 3-phosphate  (cytosol)
   Genes: NP_417531.1 or NP_418465.4

22. isoheptadecanoyl-glycerol-3-phosphate O-acyltransferase, EC 2.3.1.15
   Glycerol-3-phosphate + fa11coa -> CoA + 1-isoheptadecanoyl-sn-glycerol 3-phosphate  (cytosol)
   Genes: NP_417531.1 or NP_418465.4

23. isoheptadecanoyl-1-acylglycerol-3-phosphate O-acyltransferase, EC 2.3.1.51
   fa11coa + 1-isoheptadecanoyl-sn-glycerol 3-phosphate -> H+ + CoA + 1,2-diisoheptadecanoyl-sn-glycerol 3-phosphate  (cytosol)
   Genes: NP_417490.1 or NP_418299.1

24. anteisoheptadecanoyl-glycerol-3-phosphate O-acyltransferase, EC 2.3.1.15
   Glycerol-3-phosphate + fa12coa -> CoA + 1-anteisoheptadecanoyl-sn-glycerol 3-phosphate  (cytosol)
   Genes: NP_417531.1 or NP_418465.4

25. anteisoheptadecanoyl-1-acylglycerol-3-phosphate O-acyltransferase, EC 2.3.1.51
   fa12coa + 1-anteisoheptadecanoyl-sn-glycerol 3-phosphate -> H+ + CoA + 1,2-dianteisoheptadecanoyl-sn-glycerol 3-phosphate  (cytosol)
   Genes: NP_417490.1 or NP_418299.1

26. isotetradecanoyl-glycerol-3-phosphate O-acyltransferase, EC 2.3.1.15
   Glycerol-3-phosphate + fa1coa -> CoA + 1-isotetradecanoyl-sn-glycerol 3-phosphate  (cytosol)
   Genes: NP_417531.1 or NP_418465.4

27. isotetradecanoyl-1-acylglycerol-3-phosphate O-acyltransferase, EC 2.3.1.51
   fa1coa + 1-isotetradecanoyl-sn-glycerol 3-phosphate -> H+ + CoA + 1,2-diisotetradecanoyl-sn-glycerol 3-phosphate  (cytosol)
   Genes: NP_417490.1 or NP_418299.1

28. isopentadecanoyl-glycerol-3-phosphate O-acyltransferase, EC 2.3.1.15
   Glycerol-3-phosphate + fa3coa -> CoA + 1-isopentadecanoyl-sn-glycerol 3-phosphate  (cytosol)
   Genes: NP_417531.1 or NP_418465.4

29. isopentadecanoyl-1-acylglycerol-3-phosphate O-acyltransferase, EC 2.3.1.51
   fa3coa + 1-isopentadecanoyl-sn-glycerol 3-phosphate -> H+ + CoA + 1,2-diisopentadecanoyl-sn-glycerol 3-phosphate  (cytosol)
   Genes: NP_417490.1 or NP_418299.1

30. anteisopentadecanoyl-glycerol-3-phosphate O-acyltransferase, EC 2.3.1.15
   Glycerol-3-phosphate + fa4coa -> CoA + 1-anteisopentadecanoyl-sn-glycerol 3-phosphate  (cytosol)
   Genes: NP_417531.1 or NP_418465.4

31. anteisopentadecanoyl-1-acylglycerol-3-phosphate O-acyltransferase, EC 2.3.1.51
   fa4coa + 1-anteisopentadecanoyl-sn-glycerol 3-phosphate -> H+ + CoA + 1,2-dianteisopentadecanoyl-sn-glycerol 3-phosphate  (cytosol)
   Genes: NP_417490.1 or NP_418299.1

32. isohexadecanoyl-glycerol-3-phosphate O-acyltransferase, EC 2.3.1.15
   Glycerol-3-phosphate + fa6coa -> CoA + 1-isohexadecanoyl-sn-glycerol 3-phosphate  (cytosol)
   Genes: NP_417531.1 or NP_418465.4

33. isohexadecanoyl-1-acylglycerol-3-phosphate O-acyltransferase, EC 2.3.1.51
   fa6coa + 1-isohexadecanoyl-sn-glycerol 3-phosphate -> H+ + CoA + 1,2-diisohexadecanoyl-sn-glycerol 3-phosphate  (cytosol)
   Genes: NP_417490.1 or NP_418299.1

34. palmitoyl-1-acylglycerol-3-phosphate O-acyltransferase, EC 2.3.1.51
   Palmitoyl-CoA + 1-hexadecanoyl-sn-glycerol 3-phosphate -> CoA + 1,2-dihexadecanoyl-sn-glycerol 3-phosphate  (cytosol)
   Genes: NP_417490.1 or NP_418299.1

Subsystem: oleate biosynthesis III (cyanobacteria)